A KEGG organism pathway
Organism: Vibrio cholerae O1 El Tor MS6 (Prokaryotes > Bacteria > other Gammaproteobacteria > Vibrio)
Genes are placed on KEGG's reference pathway by orthology. The organism may not use every step.

Reaction sequence 1
Step 1: Ascorbate => L-Ascorbate 6-phosphate. Protein N(pi)-phospho-L-histidine + Ascorbate <=> Protein histidine + L-Ascorbate 6-phosphate (R07671, EC 2.7.1.194). Catalysed by ascorbate PTS system EIIA or EIIAB component: MS6_A0224; ascorbate PTS system EIIB component: MS6_A0225.
Step 2: L-Ascorbate 6-phosphate => 3-Dehydro-L-gulonate 6-phosphate. L-Ascorbate 6-phosphate + H2O <=> 3-Dehydro-L-gulonate 6-phosphate (R07677, EC 3.1.1.-). Catalysed by L-ascorbate 6-phosphate lactonase: MS6_A0227.
Step 3: 3-Dehydro-L-gulonate 6-phosphate => L-Xylulose 5-phosphate. 3-Dehydro-L-gulonate 6-phosphate + H+ <=> L-Xylulose 5-phosphate + CO2 (R07125, EC 4.1.1.85). Catalysed by 3-dehydro-L-gulonate-6-phosphate decarboxylase: MS6_A0221.
Step 4: L-Xylulose 5-phosphate => L-Ribulose 5-phosphate. L-Ribulose 5-phosphate <=> L-Xylulose 5-phosphate (R03244, EC 5.1.3.22). Catalysed by L-ribulose-5-phosphate 3-epimerase: MS6_A0220.
Step 5: L-Ribulose 5-phosphate <=> D-Xylulose 5-phosphate (R05850, EC 5.1.3.4). Catalysed by L-ribulose-5-phosphate 4-epimerase: MS6_A0223.

Further reactions
  UDP-glucose => UDP-glucuronate. UDP-glucose + H2O + 2 NAD+ <=> UDP-glucuronate + 2 NADH + 2 H+ (R00286, EC 1.1.1.22). Catalysed by UDPglucose 6-dehydrogenase: MS6_A0824.

This pathway is Ascorbate and aldarate metabolism - Vibrio cholerae O1 El Tor MS6.
KEGG pathway vcs00053
Class: Metabolism > Carbohydrate metabolism

Modules complete in this genome
  Ascorbate degradation, ascorbate => D-xylulose-5P (M00550)
